One subsystem of Faecalibacterium prausnitzii A2-165 (pvilaca/metabolicmodels), a genome-scale metabolic model of Faecalibacterium prausnitzii: 1 reaction.

Boundary reactions, boundary, both ways: Melibiose.

Subsystem: Melibiose/Exchange